# Cardiolipin Biosynthesis CL(i-12:0/18:2(9Z,11Z)/i-14:0/a-25:0)[rac] (SMP0407275)

Organism: Mus musculus
Category: Metabolite Pathway / Metabolic

## Summary
Cardiolipin (CL) is an important component of the inner mitochondrial membrane where it constitutes about 20% of the total lipid composition. It is essential for the optimal function of numerous enzymes that are involved in mitochondrial energy metabolism (Wikipedia). Cardiolipin biosynthesis occurs mainly in the mitochondria, but there also exists an alternative synthesis route for CDP-diacylglycerol that takes place in the endoplasmic reticulum. This second route may supplement this pathway. All membrane-localized enzymes are coloured dark green in the image. First, dihydroxyacetone phosphate (or glycerone phosphate) from glycolysis is used by the cytosolic enzyme glycerol-3-phosphate dehydrogenase [NAD(+)] to synthesize sn-glycerol 3-phosphate. Second, the mitochondrial outer membrane enzyme glycerol-3-phosphate acyltransferase esterifies an acyl-group to the sn-1 position of sn-glycerol 3-phosphate to form 1-acyl-sn-glycerol 3-phosphate (lysophosphatidic acid or LPA). Third, the enzyme 1-acyl-sn-glycerol-3-phosphate acyltransferase converts LPA into phosphatidic acid (PA or 1,2-diacyl-sn-glycerol 3-phosphate) by esterifying an acyl-group to the sn-2 position of the glycerol backbone. PA is then transferred to the inner mitochondrial membrane to continue cardiolipin synthesis. Fourth, magnesium-dependent phosphatidate cytidylyltransferase catalyzes the conversion of PA into CDP-diacylglycerol. Fifth, CDP-diacylglycerol--glycerol-3-phosphate 3-phosphatidyltransferase synthesizes phosphatidylglycerophosphate (PGP). Sixth, phosphatidylglycerophosphatase and protein-tyrosine phosphatase dephosphorylates PGP to form phosphatidylglycerol (PG). Last, cardiolipin synthase catalyzes the synthesis of cardiolipin by transferring a phosphatidyl group from a second CDP-diacylglycerol to PG. It requires a divalent metal cation cofactor.

## Proteins
Glycerol-3-phosphate dehydrogenase [NAD(+)], cytoplasmic (Gpd1, P13707); Glycerol-3-phosphate dehydrogenase [NAD(+)], cytoplasmic (Gpd1, Q5DTS5); 1-Acyl-sn-glycerol-3-phosphate acyltransferase epsilon (Agpat5, Q9D1E8); 1-acyl-sn-glycerol-3-phosphate acyltransferase epsilon (Agpat5, Q8CGN6); Phosphatidate cytidylyltransferase 2 (Cds2, Q99L43); Phosphatidate cytidylyltransferase 2 (Cds2, Q6NSU1); CDP-diacylglycerol--glycerol-3-phosphate 3-phosphatidyltransferase, mitochondrial (Pgs1, Q8BHF7); CDP-diacylglycerol--glycerol-3-phosphate 3-phosphatidyltransferase, mitochondrial (Pgs1, Q8R4R7); Phosphatidylglycerophosphatase and protein-tyrosine phosphatase 1 (Ptpmt1, Q66GT5); Phosphatidylglycerophosphatase and protein-tyrosine phosphatase 1 (Ptpmt1, Q9D622); Glycerol-3-phosphate acyltransferase; Cardiolipin synthase

## Genes in the diagram
Gpam, Crls1

## Metabolites
(9Z,11Z)-Octadecadienoyl-CoA; CDP-DG(i-12:0/18:2(9Z,11Z)); CDP-DG(i-14:0/a-25:0); Coenzyme A; Cytidine monophosphate; Cytidine triphosphate; Dihydroxyacetone phosphate; Glycerol 3-phosphate; Hydrogen Ion; Isododecanoyl-CoA; LysoPA(i-12:0/0:0); NAD; NADH; PA(i-12:0/18:2(9Z,11Z)); PG(16:0/16:0); PGP(i-12:0/18:2(9Z,11Z)); Phosphate; Pyrophosphate; Water

## Reactions among these elements
1. Dihydroxyacetone phosphate + NADH => Glycerol 3-phosphate + NAD; catalysed by Glycerol-3-phosphate dehydrogenase [NAD(+)], cytoplasmic (Gpd1)
2. Isododecanoyl-CoA + Glycerol 3-phosphate => Coenzyme A + LysoPA(i-12:0/0:0); catalysed by Glycerol-3-phosphate acyltransferase
3. LysoPA(i-12:0/0:0) + (9Z,11Z)-Octadecadienoyl-CoA => PA(i-12:0/18:2(9Z,11Z)) + Coenzyme A; catalysed by 1-Acyl-sn-glycerol-3-phosphate acyltransferase epsilon
4. Cytidine triphosphate + PA(i-12:0/18:2(9Z,11Z)) => Pyrophosphate + CDP-DG(i-12:0/18:2(9Z,11Z)); catalysed by Phosphatidate cytidylyltransferase 2
5. CDP-DG(i-12:0/18:2(9Z,11Z)) + Glycerol 3-phosphate => PGP(i-12:0/18:2(9Z,11Z)) + Cytidine monophosphate; catalysed by CDP-diacylglycerol--glycerol-3-phosphate 3-phosphatidyltransferase, mitochondrial

## References
PMID 3027100, PMID 3755721, PMID 3015943, PMID 1721057, PMID 16682971, PMID 16141072